AGORA2 Escherichia coli PA28: Nucleotide salvage pathway
Organism: Escherichia coli PA28
4 reactions and 4 genes.

reaction | equation | compartment | EC | gene rule | PMID
ADPT: Adenine Phosphoribosyltransferase | Adenine + 5-Phospho-alpha-D-ribose 1-diphosphate → AMP + Diphosphate | cytosol | 2.4.2.7, 2.4.2.8 | ECPA28_RS22160 | -
GUAPRT: Guanine Phosphoribosyltransferase | Guanine + 5-Phospho-alpha-D-ribose 1-diphosphate → GMP + Diphosphate | cytosol | 2.4.2.22, 2.4.2.7, 2.4.2.8 | ECPA28_RS24020 or ECPA28_RS23330 | -
HXPRT: Hypoxanthine Phosphoribosyltransferase (Hypoxanthine) | Hypoxanthine + 5-Phospho-alpha-D-ribose 1-diphosphate → IMP + Diphosphate | cytosol | 2.4.2.8 | ECPA28_RS24020 | -
UPPRT: uracil phosphoribosyltransferase | 5-Phospho-alpha-D-ribose 1-diphosphate + uracil → Diphosphate + UMP | cytosol | 2.4.2.9 | ECPA28_RS09360 and unknown gene | -

Genes: ECPA28_RS22160, ECPA28_RS24020, ECPA28_RS23330, ECPA28_RS09360